One subsystem of AGORA2 Escherichia coli O157 H7 str TW14359, a genome-scale metabolic model of Escherichia coli O157 H7 str TW14359, version 2.01: 4 reactions and 4 genes.

1. Adenine Phosphoribosyltransferase, EC 2.4.2.7, 2.4.2.8
   Adenine + 5-Phospho-alpha-D-ribose 1-diphosphate => AMP + Diphosphate  (cytosol)
   Genes: ECSP_RS02715

2. Guanine Phosphoribosyltransferase, EC 2.4.2.22, 2.4.2.7, 2.4.2.8
   Guanine + 5-Phospho-alpha-D-ribose 1-diphosphate => GMP + Diphosphate  (cytosol)
   Genes: ECSP_RS00660 or ECSP_RS01390

3. Hypoxanthine Phosphoribosyltransferase (Hypoxanthine), EC 2.4.2.8
   Hypoxanthine + 5-Phospho-alpha-D-ribose 1-diphosphate => IMP + Diphosphate  (cytosol)
   Genes: ECSP_RS00660

4. uracil phosphoribosyltransferase, EC 2.4.2.9
   5-Phospho-alpha-D-ribose 1-diphosphate + uracil => Diphosphate + UMP  (cytosol)
   Genes: ECSP_RS17895 and unknown gene

Genes: ECSP_RS02715, ECSP_RS00660, ECSP_RS01390, ECSP_RS17895

Subsystem: Nucleotide salvage pathway